Transport in Saccharomyces cerevisiae S288C (part 24 of 50)
Subsystem of modelSCE_EST (edkerk/pcSecYeastSpecies), a genome-scale metabolic model of Saccharomyces cerevisiae S288C. It holds 9745 reactions and 290 genes.
The model file names no subsystems; reactions are grouped by the subsystem or pathway that their identifiers have in BiGG, VMH, KEGG or MetaCyc, so a group may be only a fragment of its pathway.

reaction | equation | compartment | EC | gene rule | PMID
YGL022W_GLER_COPI_formation_sec_Arf1p_Gea1p_Gea2p_Rer1p_Erd2p_Cop1p_Sec26p_Sec27p_Sec21p_Ret2p_Sec28p_Ret3p_complex: YGL022W M8 GNG G4 mature GLER COPI formation Arf1p Gea1p Gea2p Rer1p Erd2p Cop1p Sec26p Sec27p Sec21p Ret2p Sec28p Ret3p | 2 H2O [cytoplasm] + 2 GTP [cytoplasm] + YGL022W_M8_GNG_G4_mature [Golgi] => 2 H+ [cytoplasm] + 2 phosphate [cytoplasm] + 2 GDP [cytoplasm] + YGL022W_M8_GNG_G4_mature_COPI_G1 [cytoplasm] | several | - | - | -
YGL022W_GLER_COPI_uncoating_and_fission_sec_Rer1p_Ret2p_Cop1p_Sec27p_Sec21p_Bet1p_complex: YGL022W M8 GNG G4 mature GLER COPI uncoating and fission Rer1p Ret2p Cop1p Sec27p Sec21p Bet1p | YGL022W_M8_GNG_G4_mature_COPI_G1 [cytoplasm] => YGL022W_mature [endoplasmic reticulum] | several | - | - | -
YGL026C_importing_n: Importing YGL026C into n | YGL026C_peptide [cytoplasm] => YGL026C_peptide [nucleus] | several | - | - | -
YGL026C_subunit_export_n: export YGL026C subunit from n | YGL026C_subunit [nucleus] => YGL026C_subunit [cytoplasm] | several | - | - | -
YGL027C_co_translation_TC_sec_SPC_complex: YGL027C Signal peptidase | H2O [cytoplasm] + YGL027C_translocate_3 [cytoplasm] => YGL027C [endoplasmic reticulum] + YGL027C_sp [endoplasmic reticulum] | several | - | - | -
YGL027C_export_sp_to_c: YGL027C_export sp to cytosol | YGL027C_sp [endoplasmic reticulum] => YGL027C_sp [cytoplasm] | several | - | - | -
YGL027C_ERADM_sec_Sbh1p_Sss1p_Ssh1p_Cdc48p_Ubx2p_Ufd1p_Npl4p_complex: YGL027C M9 ERADM sec Sbh1p Sss1p Ssh1p Cdc48p Ubx2p Ufd1p Npl4p complex | 8 Ubiquitin_for_Transfer [cytoplasm] + YGL027C_M9_misf_G5 [endoplasmic reticulum] => 8 Ubiquitin [cytoplasm] + YGL027C_M9_misf_G6 [cytoplasm] | several | - | - | -
YGL027C_ERAD7A_sec_Dsk2p_Rad23p_Png1p_Uba1p_complex: YGL027C M9 ERAD sec Dsk2p Rad23p Png1p Uba1p complex | YGL027C_M9_misf_G6 [cytoplasm] => 8 N-acetyl-alpha-D-glucosamine 1-phosphate [cytoplasm] + 28 D-mannose [endoplasmic reticulum] + YGL027C_misfolding [cytoplasm] | several | - | - | -
YGL027C_COPII_ERGL_sec_Sec13p_Sec31p_Sec16p_Sed4p_Sec5p_Sec17p_complex: YGL027C_M8_COPII_common_ERGLA_Sec12p_Sar1p_Sec23p_Sec24p_Erv29p COPII formation | YGL027C_M8_COP_coated [endoplasmic reticulum] => YGL027C_M8_COP_coated [cytoplasm] | several | - | - | -
YGL027C_COPII_ERGL_sec_Ypt1p_Uso1p_bug1p_Bet3p_Bet5p_Trs20p_Trs23p_Trs31p_Trs33p_complex: YGL027C_M8_COPII_common_ERGLA_Ypt1p_Uso1p_bug1p_Bet3p_Bet5p_Trs20p_Trs23p_Trs31p_Trs33p COPII fusion | H2O [cytoplasm] + GTP [cytoplasm] + YGL027C_M8_COP_coated [cytoplasm] => H+ [cytoplasm] + phosphate [cytoplasm] + GDP [cytoplasm] + YGL027C_M8 [Golgi] | several | - | - | -
YGL027C_GLER_COPI_formation_sec_Arf1p_Gea1p_Gea2p_Rer1p_Erd2p_Cop1p_Sec26p_Sec27p_Sec21p_Ret2p_Sec28p_Ret3p_complex: YGL027C M8 GNG G4 mature GLER COPI formation Arf1p Gea1p Gea2p Rer1p Erd2p Cop1p Sec26p Sec27p Sec21p Ret2p Sec28p Ret3p | 2 H2O [cytoplasm] + 2 GTP [cytoplasm] + YGL027C_M8_GNG_G4_mature [Golgi] => 2 H+ [cytoplasm] + 2 phosphate [cytoplasm] + 2 GDP [cytoplasm] + YGL027C_M8_GNG_G4_mature_COPI_G1 [cytoplasm] | several | - | - | -
YGL027C_GLER_COPI_uncoating_and_fission_sec_Rer1p_Ret2p_Cop1p_Sec27p_Sec21p_Bet1p_complex: YGL027C M8 GNG G4 mature GLER COPI uncoating and fission Rer1p Ret2p Cop1p Sec27p Sec21p Bet1p | YGL027C_M8_GNG_G4_mature_COPI_G1 [cytoplasm] => YGL027C_mature [endoplasmic reticulum] | several | - | - | -
YGL027C_GLER3_Final_demand: YGL027C_M8_GNG_G4_mature_GLER3_final demand | YGL027C_mature [endoplasmic reticulum] => YGL027C_folding [endoplasmic reticulum membrane] | several | - | - | -
r_4241_fwd_complex_formation | YGL027C_folding [endoplasmic reticulum membrane] => r_4241_fwd_complex [cytoplasm] | several | - | - | -
r_4241_rvs_complex_formation | YGL027C_folding [endoplasmic reticulum membrane] => r_4241_rvs_complex [cytoplasm] | several | - | - | -
YGL038C_co_translation_TC_sec_SPC_complex: YGL038C Signal peptidase | H2O [cytoplasm] + YGL038C_translocate_3 [cytoplasm] => YGL038C [endoplasmic reticulum] + YGL038C_sp [endoplasmic reticulum] | several | - | - | -
YGL038C_export_sp_to_c: YGL038C_export sp to cytosol | YGL038C_sp [endoplasmic reticulum] => YGL038C_sp [cytoplasm] | several | - | - | -
YGL038C_ERADM_sec_Sbh1p_Sss1p_Ssh1p_Cdc48p_Ubx2p_Ufd1p_Npl4p_complex: YGL038C M9 ERADM sec Sbh1p Sss1p Ssh1p Cdc48p Ubx2p Ufd1p Npl4p complex | 8 Ubiquitin_for_Transfer [cytoplasm] + YGL038C_M9_misf_G5 [endoplasmic reticulum] => 8 Ubiquitin [cytoplasm] + YGL038C_M9_misf_G6 [cytoplasm] | several | - | - | -
YGL038C_ERAD7A_sec_Dsk2p_Rad23p_Png1p_Uba1p_complex: YGL038C M9 ERAD sec Dsk2p Rad23p Png1p Uba1p complex | YGL038C_M9_misf_G6 [cytoplasm] => 8 N-acetyl-alpha-D-glucosamine 1-phosphate [cytoplasm] + 28 D-mannose [endoplasmic reticulum] + YGL038C_misfolding [cytoplasm] | several | - | - | -
YGL038C_COPII_ERGL_sec_Sec13p_Sec31p_Sec16p_Sed4p_Sec5p_Sec17p_complex: YGL038C_M8_COPII_common_ERGLA_Sec12p_Sar1p_Sec23p_Sec24p_Erv29p COPII formation | YGL038C_M8_COP_coated [endoplasmic reticulum] => YGL038C_M8_COP_coated [cytoplasm] | several | - | - | -
YGL038C_COPII_ERGL_sec_Ypt1p_Uso1p_bug1p_Bet3p_Bet5p_Trs20p_Trs23p_Trs31p_Trs33p_complex: YGL038C_M8_COPII_common_ERGLA_Ypt1p_Uso1p_bug1p_Bet3p_Bet5p_Trs20p_Trs23p_Trs31p_Trs33p COPII fusion | H2O [cytoplasm] + GTP [cytoplasm] + YGL038C_M8_COP_coated [cytoplasm] => H+ [cytoplasm] + phosphate [cytoplasm] + GDP [cytoplasm] + YGL038C_M8 [Golgi] | several | - | - | -
YGL038C_GLER_COPI_formation_sec_Arf1p_Gea1p_Gea2p_Rer1p_Erd2p_Cop1p_Sec26p_Sec27p_Sec21p_Ret2p_Sec28p_Ret3p_complex: YGL038C M8 GNG G4 mature GLER COPI formation Arf1p Gea1p Gea2p Rer1p Erd2p Cop1p Sec26p Sec27p Sec21p Ret2p Sec28p Ret3p | 2 H2O [cytoplasm] + 2 GTP [cytoplasm] + YGL038C_M8_GNG_G4_mature [Golgi] => 2 H+ [cytoplasm] + 2 phosphate [cytoplasm] + 2 GDP [cytoplasm] + YGL038C_M8_GNG_G4_mature_COPI_G1 [cytoplasm] | several | - | - | -
YGL038C_GLER_COPI_uncoating_and_fission_sec_Rer1p_Ret2p_Cop1p_Sec27p_Sec21p_Bet1p_complex: YGL038C M8 GNG G4 mature GLER COPI uncoating and fission Rer1p Ret2p Cop1p Sec27p Sec21p Bet1p | YGL038C_M8_GNG_G4_mature_COPI_G1 [cytoplasm] => YGL038C_mature [endoplasmic reticulum] | several | - | - | -
YGL038C_GLER3_Final_demand: YGL038C_M8_GNG_G4_mature_GLER3_final demand | YGL038C_mature [endoplasmic reticulum] => YGL038C_folding [endoplasmic reticulum membrane] | several | - | - | -
r_4242_fwd_complex_formation | YGL038C_folding [endoplasmic reticulum membrane] => r_4242_fwd_complex [cytoplasm] | several | - | - | -
r_4242_rvs_complex_formation | YGL038C_folding [endoplasmic reticulum membrane] => r_4242_rvs_complex [cytoplasm] | several | - | - | -
sec_Och1p_complex_formation | YGL038C_folding [endoplasmic reticulum membrane] => sec_Och1p_complex [Golgi] | several | - | - | -
YGL040C_importing_n: Importing YGL040C into n | YGL040C_peptide [cytoplasm] => YGL040C_peptide [nucleus] | several | - | - | -
YGL040C_subunit_export_n: export YGL040C subunit from n | YGL040C_subunit [nucleus] => YGL040C_subunit [cytoplasm] | several | - | - | -
YGL047W_Post_translation_PSTA_sec_BIP_NEFS_complex | 5 H2O [cytoplasm] + 5 ATP [cytoplasm] + YGL047W_translocate_3 [cytoplasm] => 5 H+ [cytoplasm] + 5 phosphate [cytoplasm] + 5 ADP [cytoplasm] + YGL047W [endoplasmic reticulum] | several | - | - | -
YGL047W_ERADL_sec_Sbh1p_Sss1p_Ssh1p_Cdc48p_Ubx2p_Ufd1p_Npl4p_complex: YGL047W_Survaliancecplx formation of misfoled protein_Yos9p_Hrd1p_Hrd3p | 8 Ubiquitin_for_Transfer [cytoplasm] + YGL047W_misf_G5 [endoplasmic reticulum] => 8 Ubiquitin [cytoplasm] + YGL047W_misf_G6 [cytoplasm] | several | - | - | -
YGL047W_COPII_ERGL_sec_Sec13p_Sec31p_Sec16p_Sed4p_Sec5p_Sec17p_complex: YGL047W_COPII_common_ERGLA_Sec12p_Sar1p_Sec23p_Sec24p_Erv29p COPII formation | YGL047W_COP_coated [endoplasmic reticulum] => YGL047W_COP_coated [cytoplasm] | several | - | - | -
YGL047W_COPII_ERGL_sec_Ypt1p_Uso1p_bug1p_Bet3p_Bet5p_Trs20p_Trs23p_Trs31p_Trs33p_complex: YGL047W_COPII_common_ERGLA_Ypt1p_Uso1p_bug1p_Bet3p_Bet5p_Trs20p_Trs23p_Trs31p_Trs33p COPII fusion | H2O [cytoplasm] + GTP [cytoplasm] + YGL047W_COP_coated [cytoplasm] => H+ [cytoplasm] + phosphate [cytoplasm] + GDP [cytoplasm] + YGL047W [Golgi] | several | - | - | -
YGL047W_GLER_COPI_formation_sec_Arf1p_Gea1p_Gea2p_Rer1p_Erd2p_Cop1p_Sec26p_Sec27p_Sec21p_Ret2p_Sec28p_Ret3p_complex: YGL047W mature GLER COPI formation Arf1p Gea1p Gea2p Rer1p Erd2p Cop1p Sec26p Sec27p Sec21p Ret2p Sec28p Ret3p | 2 H2O [cytoplasm] + 2 GTP [cytoplasm] + YGL047W_mature [Golgi] => 2 H+ [cytoplasm] + 2 phosphate [cytoplasm] + 2 GDP [cytoplasm] + YGL047W_mature_COPI_G1 [cytoplasm] | several | - | - | -
YGL047W_GLER_COPI_uncoating_and_fission_sec_Rer1p_Ret2p_Cop1p_Sec27p_Sec21p_Bet1p_complex: YGL047W mature GLER COPI uncoating and fission Rer1p Ret2p Cop1p Sec27p Sec21p Bet1p | YGL047W_mature_COPI_G1 [cytoplasm] => YGL047W_mature [endoplasmic reticulum] | several | - | - | -
YGL055W_Post_translation_PSTA_sec_BIP_NEFS_complex | 13 H2O [cytoplasm] + 13 ATP [cytoplasm] + YGL055W_translocate_3 [cytoplasm] => 13 H+ [cytoplasm] + 13 phosphate [cytoplasm] + 13 ADP [cytoplasm] + YGL055W [endoplasmic reticulum] | several | - | - | -
YGL055W_ERADM_sec_Sbh1p_Sss1p_Ssh1p_Cdc48p_Ubx2p_Ufd1p_Npl4p_complex | 8 Ubiquitin_for_Transfer [cytoplasm] + YGL055W_misf_G5 [endoplasmic reticulum] => 8 Ubiquitin [cytoplasm] + YGL055W_misf_G6 [cytoplasm] | several | - | - | -
YGL055W_COPII_ERGL_sec_Sec13p_Sec31p_Sec16p_Sed4p_Sec5p_Sec17p_complex: YGL055W_COPII_common_ERGLA_Sec12p_Sar1p_Sec23p_Sec24p_Erv29p COPII formation | YGL055W_COP_coated [endoplasmic reticulum] => YGL055W_COP_coated [cytoplasm] | several | - | - | -
YGL055W_COPII_ERGL_sec_Ypt1p_Uso1p_bug1p_Bet3p_Bet5p_Trs20p_Trs23p_Trs31p_Trs33p_complex: YGL055W_COPII_common_ERGLA_Ypt1p_Uso1p_bug1p_Bet3p_Bet5p_Trs20p_Trs23p_Trs31p_Trs33p COPII fusion | H2O [cytoplasm] + GTP [cytoplasm] + YGL055W_COP_coated [cytoplasm] => H+ [cytoplasm] + phosphate [cytoplasm] + GDP [cytoplasm] + YGL055W [Golgi] | several | - | - | -
YGL055W_GLER_COPI_formation_sec_Arf1p_Gea1p_Gea2p_Rer1p_Erd2p_Cop1p_Sec26p_Sec27p_Sec21p_Ret2p_Sec28p_Ret3p_complex: YGL055W mature GLER COPI formation Arf1p Gea1p Gea2p Rer1p Erd2p Cop1p Sec26p Sec27p Sec21p Ret2p Sec28p Ret3p | 2 H2O [cytoplasm] + 2 GTP [cytoplasm] + YGL055W_mature [Golgi] => 2 H+ [cytoplasm] + 2 phosphate [cytoplasm] + 2 GDP [cytoplasm] + YGL055W_mature_COPI_G1 [cytoplasm] | several | - | - | -
YGL055W_GLER_COPI_uncoating_and_fission_sec_Rer1p_Ret2p_Cop1p_Sec27p_Sec21p_Bet1p_complex: YGL055W mature GLER COPI uncoating and fission Rer1p Ret2p Cop1p Sec27p Sec21p Bet1p | YGL055W_mature_COPI_G1 [cytoplasm] => YGL055W_mature [endoplasmic reticulum] | several | - | - | -
YGL055W_GLER3_Final_demand: YGL055W_mature_GLER3_final demand | YGL055W_mature [endoplasmic reticulum] => YGL055W_folding [endoplasmic reticulum membrane] | several | - | - | -
r_2182_complex_formation | YGL055W_folding [endoplasmic reticulum membrane] => r_2182_complex [cytoplasm] | several | - | - | -
r_2183_complex_formation | YGL055W_folding [endoplasmic reticulum membrane] => r_2183_complex [cytoplasm] | several | - | - | -
YGL063W_importing_m: Importing YGL063W into m | YGL063W_peptide [cytoplasm] => YGL063W_peptide [mitochondrion] | several | - | - | -
YGL063W_subunit_export_m: export YGL063W subunit from m | YGL063W_subunit [mitochondrion] => YGL063W_subunit [cytoplasm] | several | - | - | -
YGL065C_Post_translation_PSTA_sec_BIP_NEFS_complex | 13 H2O [cytoplasm] + 13 ATP [cytoplasm] + YGL065C_translocate_3 [cytoplasm] => 13 H+ [cytoplasm] + 13 phosphate [cytoplasm] + 13 ADP [cytoplasm] + YGL065C [endoplasmic reticulum] | several | - | - | -
YGL065C_ERADM_sec_Sbh1p_Sss1p_Ssh1p_Cdc48p_Ubx2p_Ufd1p_Npl4p_complex: YGL065C M9 ERADM sec Sbh1p Sss1p Ssh1p Cdc48p Ubx2p Ufd1p Npl4p complex | 8 Ubiquitin_for_Transfer [cytoplasm] + YGL065C_M9_misf_G5 [endoplasmic reticulum] => 8 Ubiquitin [cytoplasm] + YGL065C_M9_misf_G6 [cytoplasm] | several | - | - | -
YGL065C_ERAD7A_sec_Dsk2p_Rad23p_Png1p_Uba1p_complex: YGL065C M9 ERAD sec Dsk2p Rad23p Png1p Uba1p complex | YGL065C_M9_misf_G6 [cytoplasm] => 8 N-acetyl-alpha-D-glucosamine 1-phosphate [cytoplasm] + 28 D-mannose [endoplasmic reticulum] + YGL065C_misfolding [cytoplasm] | several | - | - | -
YGL065C_COPII_ERGL_sec_Sec13p_Sec31p_Sec16p_Sed4p_Sec5p_Sec17p_complex: YGL065C_M8_COPII_common_ERGLA_Sec12p_Sar1p_Sec23p_Sec24p_Erv29p COPII formation | YGL065C_M8_COP_coated [endoplasmic reticulum] => YGL065C_M8_COP_coated [cytoplasm] | several | - | - | -
YGL065C_COPII_ERGL_sec_Ypt1p_Uso1p_bug1p_Bet3p_Bet5p_Trs20p_Trs23p_Trs31p_Trs33p_complex: YGL065C_M8_COPII_common_ERGLA_Ypt1p_Uso1p_bug1p_Bet3p_Bet5p_Trs20p_Trs23p_Trs31p_Trs33p COPII fusion | H2O [cytoplasm] + GTP [cytoplasm] + YGL065C_M8_COP_coated [cytoplasm] => H+ [cytoplasm] + phosphate [cytoplasm] + GDP [cytoplasm] + YGL065C_M8 [Golgi] | several | - | - | -
YGL065C_GLER_COPI_formation_sec_Arf1p_Gea1p_Gea2p_Rer1p_Erd2p_Cop1p_Sec26p_Sec27p_Sec21p_Ret2p_Sec28p_Ret3p_complex: YGL065C M8 GNG G4 mature GLER COPI formation Arf1p Gea1p Gea2p Rer1p Erd2p Cop1p Sec26p Sec27p Sec21p Ret2p Sec28p Ret3p | 2 H2O [cytoplasm] + 2 GTP [cytoplasm] + YGL065C_M8_GNG_G4_mature [Golgi] => 2 H+ [cytoplasm] + 2 phosphate [cytoplasm] + 2 GDP [cytoplasm] + YGL065C_M8_GNG_G4_mature_COPI_G1 [cytoplasm] | several | - | - | -
YGL065C_GLER_COPI_uncoating_and_fission_sec_Rer1p_Ret2p_Cop1p_Sec27p_Sec21p_Bet1p_complex: YGL065C M8 GNG G4 mature GLER COPI uncoating and fission Rer1p Ret2p Cop1p Sec27p Sec21p Bet1p | YGL065C_M8_GNG_G4_mature_COPI_G1 [cytoplasm] => YGL065C_mature [endoplasmic reticulum] | several | - | - | -
YGL065C_GLER3_Final_demand: YGL065C_M8_GNG_G4_mature_GLER3_final demand | YGL065C_mature [endoplasmic reticulum] => YGL065C_folding [endoplasmic reticulum membrane] | several | - | - | -
r_4243_fwd_complex_formation | YGL065C_folding [endoplasmic reticulum membrane] => r_4243_fwd_complex [cytoplasm] | several | - | - | -
r_4243_rvs_complex_formation | YGL065C_folding [endoplasmic reticulum membrane] => r_4243_rvs_complex [cytoplasm] | several | - | - | -
r_4244_fwd_complex_formation | YGL065C_folding [endoplasmic reticulum membrane] => r_4244_fwd_complex [cytoplasm] | several | - | - | -
r_4244_rvs_complex_formation | YGL065C_folding [endoplasmic reticulum membrane] => r_4244_rvs_complex [cytoplasm] | several | - | - | -
r_4676_complex_formation | YGL065C_folding [endoplasmic reticulum membrane] => r_4676_complex [cytoplasm] | several | - | - | -
r_4677_complex_formation | YGL065C_folding [endoplasmic reticulum membrane] => r_4677_complex [cytoplasm] | several | - | - | -
YGL077C_Post_translation_PSTA_sec_BIP_NEFS_complex | 14 H2O [cytoplasm] + 14 ATP [cytoplasm] + YGL077C_translocate_3 [cytoplasm] => 14 H+ [cytoplasm] + 14 phosphate [cytoplasm] + 14 ADP [cytoplasm] + YGL077C [endoplasmic reticulum] | several | - | - | -
YGL077C_ERADL_sec_Sbh1p_Sss1p_Ssh1p_Cdc48p_Ubx2p_Ufd1p_Npl4p_complex: YGL077C_M9_Survaliancecplx formation of misfoled protein_Yos9p_Hrd1p_Hrd3p | 8 Ubiquitin_for_Transfer [cytoplasm] + YGL077C_M9_misf_G5 [endoplasmic reticulum] => 8 Ubiquitin [cytoplasm] + YGL077C_M9_misf_G6 [cytoplasm] | several | - | - | -
YGL077C_ERAD7A_sec_Dsk2p_Rad23p_Png1p_Uba1p_complex: YGL077C M9 ERAD sec Dsk2p Rad23p Png1p Uba1p complex | YGL077C_M9_misf_G6 [cytoplasm] => 8 N-acetyl-alpha-D-glucosamine 1-phosphate [cytoplasm] + 28 D-mannose [endoplasmic reticulum] + YGL077C_misfolding [cytoplasm] | several | - | - | -
YGL077C_COPII_ERGL_sec_Sec13p_Sec31p_Sec16p_Sed4p_Sec5p_Sec17p_complex: YGL077C_M8_COPII_common_ERGLA_Sec12p_Sar1p_Sec23p_Sec24p_Erv29p COPII formation | YGL077C_M8_COP_coated [endoplasmic reticulum] => YGL077C_M8_COP_coated [cytoplasm] | several | - | - | -
YGL077C_COPII_ERGL_sec_Ypt1p_Uso1p_bug1p_Bet3p_Bet5p_Trs20p_Trs23p_Trs31p_Trs33p_complex: YGL077C_M8_COPII_common_ERGLA_Ypt1p_Uso1p_bug1p_Bet3p_Bet5p_Trs20p_Trs23p_Trs31p_Trs33p COPII fusion | H2O [cytoplasm] + GTP [cytoplasm] + YGL077C_M8_COP_coated [cytoplasm] => H+ [cytoplasm] + phosphate [cytoplasm] + GDP [cytoplasm] + YGL077C_M8 [Golgi] | several | - | - | -
YGL077C_LDSV_sec_Arf1p_Sec3p_Sec5p_Sec6p_Sec8p_Sec10p_Sec15p_Exo70p_Exo84p_Sec4p_Chc1p_Clc1p_complex: YGL077C M8 GNG G4 mature LDSV Arf1p Sec3p Sec5p Sec6p Sec8p Sec10p Sec15p Exo70p Exo84p Sec4p Chc1p Clc1p | H2O [cytoplasm] + GTP [cytoplasm] + YGL077C_M8_GNG_G4_mature [Golgi] => H+ [cytoplasm] + phosphate [cytoplasm] + GDP [cytoplasm] + YGL077C_folding [cell envelope] | several | - | - | -
r_1125_complex_formation | YGL077C_folding [cell envelope] => r_1125_complex [cytoplasm] | several | - | - | -
r_1149_fwd_complex_formation | YGL077C_folding [cell envelope] => r_1149_fwd_complex [cytoplasm] | several | - | - | -
r_1149_rvs_complex_formation | YGL077C_folding [cell envelope] => r_1149_rvs_complex [cytoplasm] | several | - | - | -
r_1684_1_fwd_complex_formation | YGL077C_folding [cell envelope] => r_1684_1_fwd_complex [cytoplasm] | several | - | - | -
r_1684_1_rvs_complex_formation | YGL077C_folding [cell envelope] => r_1684_1_rvs_complex [cytoplasm] | several | - | - | -
YGL080W_importing_m: Importing YGL080W into m | YGL080W_peptide [cytoplasm] => YGL080W_peptide [mitochondrion] | several | - | - | -
YGL080W_subunit_export_m: export YGL080W subunit from m | YGL080W_subunit [mitochondrion] => YGL080W_subunit [cytoplasm] | several | - | - | -
YGL084C_Post_translation_PSTA_sec_BIP_NEFS_complex | 14 H2O [cytoplasm] + 14 ATP [cytoplasm] + YGL084C_translocate_3 [cytoplasm] => 14 H+ [cytoplasm] + 14 phosphate [cytoplasm] + 14 ADP [cytoplasm] + YGL084C [endoplasmic reticulum] | several | - | - | -
YGL084C_ERADM_sec_Sbh1p_Sss1p_Ssh1p_Cdc48p_Ubx2p_Ufd1p_Npl4p_complex | 8 Ubiquitin_for_Transfer [cytoplasm] + YGL084C_misf_G5 [endoplasmic reticulum] => 8 Ubiquitin [cytoplasm] + YGL084C_misf_G6 [cytoplasm] | several | - | - | -
YGL084C_COPII_ERGL_sec_Sec13p_Sec31p_Sec16p_Sed4p_Sec5p_Sec17p_complex: YGL084C_COPII_common_ERGLA_Sec12p_Sar1p_Sec23p_Sec24p_Erv29p COPII formation | YGL084C_COP_coated [endoplasmic reticulum] => YGL084C_COP_coated [cytoplasm] | several | - | - | -
YGL084C_COPII_ERGL_sec_Ypt1p_Uso1p_bug1p_Bet3p_Bet5p_Trs20p_Trs23p_Trs31p_Trs33p_complex: YGL084C_COPII_common_ERGLA_Ypt1p_Uso1p_bug1p_Bet3p_Bet5p_Trs20p_Trs23p_Trs31p_Trs33p COPII fusion | H2O [cytoplasm] + GTP [cytoplasm] + YGL084C_COP_coated [cytoplasm] => H+ [cytoplasm] + phosphate [cytoplasm] + GDP [cytoplasm] + YGL084C [Golgi] | several | - | - | -
YGL084C_GLER_COPI_formation_sec_Arf1p_Gea1p_Gea2p_Rer1p_Erd2p_Cop1p_Sec26p_Sec27p_Sec21p_Ret2p_Sec28p_Ret3p_complex: YGL084C mature GLER COPI formation Arf1p Gea1p Gea2p Rer1p Erd2p Cop1p Sec26p Sec27p Sec21p Ret2p Sec28p Ret3p | 2 H2O [cytoplasm] + 2 GTP [cytoplasm] + YGL084C_mature [Golgi] => 2 H+ [cytoplasm] + 2 phosphate [cytoplasm] + 2 GDP [cytoplasm] + YGL084C_mature_COPI_G1 [cytoplasm] | several | - | - | -
YGL084C_GLER_COPI_uncoating_and_fission_sec_Rer1p_Ret2p_Cop1p_Sec27p_Sec21p_Bet1p_complex: YGL084C mature GLER COPI uncoating and fission Rer1p Ret2p Cop1p Sec27p Sec21p Bet1p | YGL084C_mature_COPI_G1 [cytoplasm] => YGL084C_mature [endoplasmic reticulum] | several | - | - | -
YGL084C_GLER3_Final_demand: YGL084C_mature_GLER3_final demand | YGL084C_mature [endoplasmic reticulum] => YGL084C_folding [endoplasmic reticulum membrane] | several | - | - | -
r_1171_2_complex_formation | YGL084C_folding [endoplasmic reticulum membrane] => r_1171_2_complex [cytoplasm] | several | - | - | -
YGL104C_importing_m: Importing YGL104C into m | YGL104C_peptide [cytoplasm] => YGL104C_peptide [mitochondrion] | several | - | - | -
YGL104C_subunit_export_m: export YGL104C subunit from m | YGL104C_subunit [mitochondrion] => YGL104C_subunit [cytoplasm] | several | - | - | -
YGL119W_importing_m: Importing YGL119W into m | YGL119W_peptide [cytoplasm] => YGL119W_peptide [mitochondrion] | several | - | - | -
YGL119W_subunit_export_m: export YGL119W subunit from m | YGL119W_subunit [mitochondrion] => YGL119W_subunit [cytoplasm] | several | - | - | -
YGL125W_importing_m: Importing YGL125W into m | YGL125W_peptide [cytoplasm] => YGL125W_peptide [mitochondrion] | several | - | - | -
YGL125W_subunit_export_m: export YGL125W subunit from m | YGL125W_subunit [mitochondrion] => YGL125W_subunit [cytoplasm] | several | - | - | -
YGL142C_co_translation_TC_sec_SPC_complex: YGL142C Signal peptidase | H2O [cytoplasm] + YGL142C_translocate_3 [cytoplasm] => YGL142C [endoplasmic reticulum] + YGL142C_sp [endoplasmic reticulum] | several | - | - | -
YGL142C_export_sp_to_c: YGL142C_export sp to cytosol | YGL142C_sp [endoplasmic reticulum] => YGL142C_sp [cytoplasm] | several | - | - | -
YGL142C_GPIRII_sec_Bst1p_complex: YGL142C_GPI_removes the acyl chain from the inositol_Bst1p | YGL142C_GPI_G1 [endoplasmic reticulum] => palmitate [endoplasmic reticulum membrane] + YGL142C_GPI_G2 [endoplasmic reticulum] | several | - | - | -
YGL142C_ERADM_sec_Sbh1p_Sss1p_Ssh1p_Cdc48p_Ubx2p_Ufd1p_Npl4p_complex: YGL142C GPI G6 ERADM sec Sbh1p Sss1p Ssh1p Cdc48p Ubx2p Ufd1p Npl4p complex | 8 Ubiquitin_for_Transfer [cytoplasm] + YGL142C_GPI_G6_misf_G5 [endoplasmic reticulum] => 8 Ubiquitin [cytoplasm] + YGL142C_GPI_G6_misf_G6 [cytoplasm] | several | - | - | -
YGL142C_COPII_ERGL_sec_Sec13p_Sec31p_Sec16p_Sed4p_Sec5p_Sec17p_complex: YGL142C_GPI_G6_COPII_GPI_ERGLB_Sec13p_Sec31p_Sec16p_Sed4p_Sec5p_Sec17p COPII formation | YGL142C_GPI_G6_GPI_G1_COP [endoplasmic reticulum] => YGL142C_GPI_G6_GPI_G2_COP [cytoplasm] | several | - | - | -
YGL142C_COPII_ERGL_sec_Ypt1p_Uso1p_bug1p_Bet3p_Bet5p_Trs20p_Trs23p_Trs31p_Trs33p_complex: YGL142C_GPI_G6_COPII_GPI_ERGLB_Ypt1p_Uso1p_bug1p_Bet3p_Bet5p_Trs20p_Trs23p_Trs31p_Trs33p COPII fusion | H2O [cytoplasm] + GTP [cytoplasm] + YGL142C_GPI_G6_GPI_G2_COP [cytoplasm] => H+ [cytoplasm] + phosphate [cytoplasm] + GDP [cytoplasm] + YGL142C_GPI_G6 [Golgi] | several | - | - | -
YGL142C_GLER_COPI_formation_sec_Arf1p_Gea1p_Gea2p_Rer1p_Erd2p_Cop1p_Sec26p_Sec27p_Sec21p_Ret2p_Sec28p_Ret3p_complex: YGL142C GPI G6 mature GLER COPI formation Arf1p Gea1p Gea2p Rer1p Erd2p Cop1p Sec26p Sec27p Sec21p Ret2p Sec28p Ret3p | 2 H2O [cytoplasm] + 2 GTP [cytoplasm] + YGL142C_GPI_G6_mature [Golgi] => 2 H+ [cytoplasm] + 2 phosphate [cytoplasm] + 2 GDP [cytoplasm] + YGL142C_GPI_G6_mature_COPI_G1 [cytoplasm] | several | - | - | -
YGL142C_GLER_COPI_uncoating_and_fission_sec_Rer1p_Ret2p_Cop1p_Sec27p_Sec21p_Bet1p_complex: YGL142C GPI G6 mature GLER COPI uncoating and fission Rer1p Ret2p Cop1p Sec27p Sec21p Bet1p | YGL142C_GPI_G6_mature_COPI_G1 [cytoplasm] => YGL142C_mature [endoplasmic reticulum] | several | - | - | -
YGL142C_GLER3_Final_demand: YGL142C_GPI_G6_mature_GLER3_final demand | YGL142C_mature [endoplasmic reticulum] => YGL142C_folding [endoplasmic reticulum membrane] | several | - | - | -
r_0522_fwd_complex_formation | YGL142C_folding [endoplasmic reticulum membrane] => r_0522_fwd_complex [cytoplasm] | several | - | - | -
r_0522_rvs_complex_formation | YGL142C_folding [endoplasmic reticulum membrane] => r_0522_rvs_complex [cytoplasm] | several | - | - | -
r_4707_complex_formation | YGL142C_folding [endoplasmic reticulum membrane] => r_4707_complex [cytoplasm] | several | - | - | -
YGL156W_Post_translation_PSTA_sec_BIP_NEFS_complex | 27 H2O [cytoplasm] + 27 ATP [cytoplasm] + YGL156W_translocate_3 [cytoplasm] => 27 H+ [cytoplasm] + 27 phosphate [cytoplasm] + 27 ADP [cytoplasm] + YGL156W [endoplasmic reticulum] | several | - | - | -
YGL156W_ERADL_sec_Sbh1p_Sss1p_Ssh1p_Cdc48p_Ubx2p_Ufd1p_Npl4p_complex: YGL156W_Survaliancecplx formation of misfoled protein_Yos9p_Hrd1p_Hrd3p | 8 Ubiquitin_for_Transfer [cytoplasm] + YGL156W_misf_G5 [endoplasmic reticulum] => 8 Ubiquitin [cytoplasm] + YGL156W_misf_G6 [cytoplasm] | several | - | - | -
YGL156W_COPII_ERGL_sec_Sec13p_Sec31p_Sec16p_Sed4p_Sec5p_Sec17p_complex: YGL156W_COPII_common_ERGLA_Sec12p_Sar1p_Sec23p_Sec24p_Erv29p COPII formation | YGL156W_COP_coated [endoplasmic reticulum] => YGL156W_COP_coated [cytoplasm] | several | - | - | -
YGL156W_COPII_ERGL_sec_Ypt1p_Uso1p_bug1p_Bet3p_Bet5p_Trs20p_Trs23p_Trs31p_Trs33p_complex: YGL156W_COPII_common_ERGLA_Ypt1p_Uso1p_bug1p_Bet3p_Bet5p_Trs20p_Trs23p_Trs31p_Trs33p COPII fusion | H2O [cytoplasm] + GTP [cytoplasm] + YGL156W_COP_coated [cytoplasm] => H+ [cytoplasm] + phosphate [cytoplasm] + GDP [cytoplasm] + YGL156W [Golgi] | several | - | - | -
YGL156W_CPYI_sec_Gga1p_Gga2p_Arf1p_Apl4p_Apl2p_Apm1p_Aps1p_Chc1p_Clc1p_Pep12p_Vps45p_Vps5p_Swa2p_complex: YGL156W mature CPYI Gga1p Gga2p Arf1p Apl4p Apl2p Apm1p Aps1p Chc1p Clc1p Pep12p Vps45p Vps5p Swa2p | 4 H2O [cytoplasm] + 4 GTP [cytoplasm] + YGL156W_mature [Golgi] => 4 H+ [cytoplasm] + 4 phosphate [cytoplasm] + 4 GDP [cytoplasm] + YGL156W_mature_CPY_G1 [vacuole] | several | - | - | -
YGL156W_CPYII_sec_Vps4p_Vps27p_Apl6p_Aps3p_Apm3p_Apl5p_Vam3p_complex: YGL156W mature CPYII Vps4p Vps27p Apl6p Aps3p Apm3p Apl5p Vam3p | H2O [cytoplasm] + ATP [cytoplasm] + YGL156W_mature_CPY_G1 [vacuole] => H+ [cytoplasm] + phosphate [cytoplasm] + ADP [cytoplasm] + YGL156W_folding [vacuole] | several | - | - | -
r_4245_complex_formation | 4 YGL156W_folding [vacuole] => r_4245_complex [cytoplasm] | several | - | - | -
r_4246_complex_formation | 4 YGL156W_folding [vacuole] => r_4246_complex [cytoplasm] | several | - | - | -
YGL167C_Post_translation_PSTA_sec_BIP_NEFS_complex | 24 H2O [cytoplasm] + 24 ATP [cytoplasm] + YGL167C_translocate_3 [cytoplasm] => 24 H+ [cytoplasm] + 24 phosphate [cytoplasm] + 24 ADP [cytoplasm] + YGL167C [endoplasmic reticulum] | several | - | - | -
YGL167C_ERADL_sec_Sbh1p_Sss1p_Ssh1p_Cdc48p_Ubx2p_Ufd1p_Npl4p_complex: YGL167C_Survaliancecplx formation of misfoled protein_Yos9p_Hrd1p_Hrd3p | 8 Ubiquitin_for_Transfer [cytoplasm] + YGL167C_misf_G5 [endoplasmic reticulum] => 8 Ubiquitin [cytoplasm] + YGL167C_misf_G6 [cytoplasm] | several | - | - | -
YGL167C_COPII_ERGL_sec_Sec13p_Sec31p_Sec16p_Sed4p_Sec5p_Sec17p_complex: YGL167C_COPII_common_ERGLA_Sec12p_Sar1p_Sec23p_Sec24p_Erv29p COPII formation | YGL167C_COP_coated [endoplasmic reticulum] => YGL167C_COP_coated [cytoplasm] | several | - | - | -
YGL167C_COPII_ERGL_sec_Ypt1p_Uso1p_bug1p_Bet3p_Bet5p_Trs20p_Trs23p_Trs31p_Trs33p_complex: YGL167C_COPII_common_ERGLA_Ypt1p_Uso1p_bug1p_Bet3p_Bet5p_Trs20p_Trs23p_Trs31p_Trs33p COPII fusion | H2O [cytoplasm] + GTP [cytoplasm] + YGL167C_COP_coated [cytoplasm] => H+ [cytoplasm] + phosphate [cytoplasm] + GDP [cytoplasm] + YGL167C [Golgi] | several | - | - | -
YGL167C_transportFromGolgiToOthercompartment: YGL167C mature transportFromGolgiToOthercompartment | YGL167C_mature [Golgi] => YGL167C_folding [Golgi membrane] | several | - | - | -
r_4238_complex_formation | YGL167C_folding [Golgi membrane] => r_4238_complex [cytoplasm] | several | - | - | -
YGL186C_Post_translation_PSTA_sec_BIP_NEFS_complex | 15 H2O [cytoplasm] + 15 ATP [cytoplasm] + YGL186C_translocate_3 [cytoplasm] => 15 H+ [cytoplasm] + 15 phosphate [cytoplasm] + 15 ADP [cytoplasm] + YGL186C [endoplasmic reticulum] | several | - | - | -
YGL186C_ERADL_sec_Sbh1p_Sss1p_Ssh1p_Cdc48p_Ubx2p_Ufd1p_Npl4p_complex: YGL186C_Survaliancecplx formation of misfoled protein_Yos9p_Hrd1p_Hrd3p | 8 Ubiquitin_for_Transfer [cytoplasm] + YGL186C_misf_G5 [endoplasmic reticulum] => 8 Ubiquitin [cytoplasm] + YGL186C_misf_G6 [cytoplasm] | several | - | - | -
YGL186C_COPII_ERGL_sec_Sec13p_Sec31p_Sec16p_Sed4p_Sec5p_Sec17p_complex: YGL186C_COPII_common_ERGLA_Sec12p_Sar1p_Sec23p_Sec24p_Erv29p COPII formation | YGL186C_COP_coated [endoplasmic reticulum] => YGL186C_COP_coated [cytoplasm] | several | - | - | -
YGL186C_COPII_ERGL_sec_Ypt1p_Uso1p_bug1p_Bet3p_Bet5p_Trs20p_Trs23p_Trs31p_Trs33p_complex: YGL186C_COPII_common_ERGLA_Ypt1p_Uso1p_bug1p_Bet3p_Bet5p_Trs20p_Trs23p_Trs31p_Trs33p COPII fusion | H2O [cytoplasm] + GTP [cytoplasm] + YGL186C_COP_coated [cytoplasm] => H+ [cytoplasm] + phosphate [cytoplasm] + GDP [cytoplasm] + YGL186C [Golgi] | several | - | - | -
YGL186C_LDSV_sec_Arf1p_Sec3p_Sec5p_Sec6p_Sec8p_Sec10p_Sec15p_Exo70p_Exo84p_Sec4p_Chc1p_Clc1p_complex: YGL186C mature LDSV Arf1p Sec3p Sec5p Sec6p Sec8p Sec10p Sec15p Exo70p Exo84p Sec4p Chc1p Clc1p | H2O [cytoplasm] + GTP [cytoplasm] + YGL186C_mature [Golgi] => H+ [cytoplasm] + phosphate [cytoplasm] + GDP [cytoplasm] + YGL186C_folding [cell envelope] | several | - | - | -
r_1108_4_complex_formation | YGL186C_folding [cell envelope] => r_1108_4_complex [cytoplasm] | several | - | - | -
r_1133_4_complex_formation | YGL186C_folding [cell envelope] => r_1133_4_complex [cytoplasm] | several | - | - | -
r_1176_4_fwd_complex_formation | YGL186C_folding [cell envelope] => r_1176_4_fwd_complex [cytoplasm] | several | - | - | -
r_1176_4_rvs_complex_formation | YGL186C_folding [cell envelope] => r_1176_4_rvs_complex [cytoplasm] | several | - | - | -
r_1253_fwd_complex_formation | YGL186C_folding [cell envelope] => r_1253_fwd_complex [cytoplasm] | several | - | - | -
r_1253_rvs_complex_formation | YGL186C_folding [cell envelope] => r_1253_rvs_complex [cytoplasm] | several | - | - | -
YGL187C_importing_m: Importing YGL187C into m | YGL187C_peptide [cytoplasm] => YGL187C_peptide [mitochondrion] | several | - | - | -
YGL187C_subunit_export_m: export YGL187C subunit from m | YGL187C_subunit [mitochondrion] => YGL187C_subunit [cytoplasm] | several | - | - | -
YGL191W_importing_m: Importing YGL191W into m | YGL191W_peptide [cytoplasm] => YGL191W_peptide [mitochondrion] | several | - | - | -
YGL191W_subunit_export_m: export YGL191W subunit from m | YGL191W_subunit [mitochondrion] => YGL191W_subunit [cytoplasm] | several | - | - | -
YGL205W_importing_p: Importing YGL205W into p | YGL205W_peptide [cytoplasm] => YGL205W_peptide [peroxisome] | several | - | - | -
YGL205W_subunit_export_p: export YGL205W subunit from p | YGL205W_subunit [peroxisome] => YGL205W_subunit [cytoplasm] | several | - | - | -
YGL225W_Post_translation_PSTA_sec_BIP_NEFS_complex | 8 H2O [cytoplasm] + 8 ATP [cytoplasm] + YGL225W_translocate_3 [cytoplasm] => 8 H+ [cytoplasm] + 8 phosphate [cytoplasm] + 8 ADP [cytoplasm] + YGL225W [endoplasmic reticulum] | several | - | - | -
YGL225W_ERADL_sec_Sbh1p_Sss1p_Ssh1p_Cdc48p_Ubx2p_Ufd1p_Npl4p_complex: YGL225W_M9_Survaliancecplx formation of misfoled protein_Yos9p_Hrd1p_Hrd3p | 8 Ubiquitin_for_Transfer [cytoplasm] + YGL225W_M9_misf_G5 [endoplasmic reticulum] => 8 Ubiquitin [cytoplasm] + YGL225W_M9_misf_G6 [cytoplasm] | several | - | - | -
YGL225W_ERAD7A_sec_Dsk2p_Rad23p_Png1p_Uba1p_complex: YGL225W M9 ERAD sec Dsk2p Rad23p Png1p Uba1p complex | YGL225W_M9_misf_G6 [cytoplasm] => 8 N-acetyl-alpha-D-glucosamine 1-phosphate [cytoplasm] + 28 D-mannose [endoplasmic reticulum] + YGL225W_misfolding [cytoplasm] | several | - | - | -
YGL225W_COPII_ERGL_sec_Sec13p_Sec31p_Sec16p_Sed4p_Sec5p_Sec17p_complex: YGL225W_M8_COPII_common_ERGLA_Sec12p_Sar1p_Sec23p_Sec24p_Erv29p COPII formation | YGL225W_M8_COP_coated [endoplasmic reticulum] => YGL225W_M8_COP_coated [cytoplasm] | several | - | - | -
YGL225W_COPII_ERGL_sec_Ypt1p_Uso1p_bug1p_Bet3p_Bet5p_Trs20p_Trs23p_Trs31p_Trs33p_complex: YGL225W_M8_COPII_common_ERGLA_Ypt1p_Uso1p_bug1p_Bet3p_Bet5p_Trs20p_Trs23p_Trs31p_Trs33p COPII fusion | H2O [cytoplasm] + GTP [cytoplasm] + YGL225W_M8_COP_coated [cytoplasm] => H+ [cytoplasm] + phosphate [cytoplasm] + GDP [cytoplasm] + YGL225W_M8 [Golgi] | several | - | - | -
YGL225W_transportFromGolgiToOthercompartment: YGL225W M8 GNG G4 mature transportFromGolgiToOthercompartment | YGL225W_M8_GNG_G4_mature [Golgi] => YGL225W_folding [Golgi membrane] | several | - | - | -
r_1165_complex_formation | 2 YGL225W_folding [Golgi membrane] => r_1165_complex [cytoplasm] | several | - | - | -
r_1803_fwd_complex_formation | 2 YGL225W_folding [Golgi membrane] => r_1803_fwd_complex [cytoplasm] | several | - | - | -
r_1803_rvs_complex_formation | 2 YGL225W_folding [Golgi membrane] => r_1803_rvs_complex [cytoplasm] | several | - | - | -
YGL253W_importing_n: Importing YGL253W into n | YGL253W_peptide [cytoplasm] => YGL253W_peptide [nucleus] | several | - | - | -
YGL253W_subunit_export_n: export YGL253W subunit from n | YGL253W_subunit [nucleus] => YGL253W_subunit [cytoplasm] | several | - | - | -
YGL255W_Post_translation_PSTA_sec_BIP_NEFS_complex | 9 H2O [cytoplasm] + 9 ATP [cytoplasm] + YGL255W_translocate_3 [cytoplasm] => 9 H+ [cytoplasm] + 9 phosphate [cytoplasm] + 9 ADP [cytoplasm] + YGL255W [endoplasmic reticulum] | several | - | - | -
YGL255W_ERADL_sec_Sbh1p_Sss1p_Ssh1p_Cdc48p_Ubx2p_Ufd1p_Npl4p_complex: YGL255W_Survaliancecplx formation of misfoled protein_Yos9p_Hrd1p_Hrd3p | 8 Ubiquitin_for_Transfer [cytoplasm] + YGL255W_misf_G5 [endoplasmic reticulum] => 8 Ubiquitin [cytoplasm] + YGL255W_misf_G6 [cytoplasm] | several | - | - | -
YGL255W_COPII_ERGL_sec_Sec13p_Sec31p_Sec16p_Sed4p_Sec5p_Sec17p_complex: YGL255W_COPII_common_ERGLA_Sec12p_Sar1p_Sec23p_Sec24p_Erv29p COPII formation | YGL255W_COP_coated [endoplasmic reticulum] => YGL255W_COP_coated [cytoplasm] | several | - | - | -
YGL255W_COPII_ERGL_sec_Ypt1p_Uso1p_bug1p_Bet3p_Bet5p_Trs20p_Trs23p_Trs31p_Trs33p_complex: YGL255W_COPII_common_ERGLA_Ypt1p_Uso1p_bug1p_Bet3p_Bet5p_Trs20p_Trs23p_Trs31p_Trs33p COPII fusion | H2O [cytoplasm] + GTP [cytoplasm] + YGL255W_COP_coated [cytoplasm] => H+ [cytoplasm] + phosphate [cytoplasm] + GDP [cytoplasm] + YGL255W [Golgi] | several | - | - | -
YGL255W_LDSV_sec_Arf1p_Sec3p_Sec5p_Sec6p_Sec8p_Sec10p_Sec15p_Exo70p_Exo84p_Sec4p_Chc1p_Clc1p_complex: YGL255W mature LDSV Arf1p Sec3p Sec5p Sec6p Sec8p Sec10p Sec15p Exo70p Exo84p Sec4p Chc1p Clc1p | H2O [cytoplasm] + GTP [cytoplasm] + YGL255W_mature [Golgi] => H+ [cytoplasm] + phosphate [cytoplasm] + GDP [cytoplasm] + YGL255W_folding [cell envelope] | several | - | - | -
r_4591_1_fwd_complex_formation | YGL255W_folding [cell envelope] => r_4591_1_fwd_complex [cytoplasm] | several | - | - | -
r_4591_1_rvs_complex_formation | YGL255W_folding [cell envelope] => r_4591_1_rvs_complex [cytoplasm] | several | - | - | -
YGL256W_importing_m: Importing YGL256W into m | YGL256W_peptide [cytoplasm] => YGL256W_peptide [mitochondrion] | several | - | - | -
YGL256W_subunit_export_m: export YGL256W subunit from m | YGL256W_subunit [mitochondrion] => YGL256W_subunit [cytoplasm] | several | - | - | -
YGR010W_importing_n: Importing YGR010W into n | YGR010W_peptide [cytoplasm] => YGR010W_peptide [nucleus] | several | - | - | -
YGR010W_subunit_export_n: export YGR010W subunit from n | YGR010W_subunit [nucleus] => YGR010W_subunit [cytoplasm] | several | - | - | -
YGR012W_importing_m: Importing YGR012W into m | YGR012W_peptide [cytoplasm] => YGR012W_peptide [mitochondrion] | several | - | - | -
YGR012W_subunit_export_m: export YGR012W subunit from m | YGR012W_subunit [mitochondrion] => YGR012W_subunit [cytoplasm] | several | - | - | -
YGR020C_Post_translation_PSTA_sec_BIP_NEFS_complex | 3 H2O [cytoplasm] + 3 ATP [cytoplasm] + YGR020C_translocate_3 [cytoplasm] => 3 H+ [cytoplasm] + 3 phosphate [cytoplasm] + 3 ADP [cytoplasm] + YGR020C [endoplasmic reticulum] | several | - | - | -
YGR020C_ERADL_sec_Sbh1p_Sss1p_Ssh1p_Cdc48p_Ubx2p_Ufd1p_Npl4p_complex: YGR020C_Survaliancecplx formation of misfoled protein_Yos9p_Hrd1p_Hrd3p | 8 Ubiquitin_for_Transfer [cytoplasm] + YGR020C_misf_G5 [endoplasmic reticulum] => 8 Ubiquitin [cytoplasm] + YGR020C_misf_G6 [cytoplasm] | several | - | - | -
YGR020C_COPII_ERGL_sec_Sec13p_Sec31p_Sec16p_Sed4p_Sec5p_Sec17p_complex: YGR020C_COPII_common_ERGLA_Sec12p_Sar1p_Sec23p_Sec24p_Erv29p COPII formation | YGR020C_COP_coated [endoplasmic reticulum] => YGR020C_COP_coated [cytoplasm] | several | - | - | -
YGR020C_COPII_ERGL_sec_Ypt1p_Uso1p_bug1p_Bet3p_Bet5p_Trs20p_Trs23p_Trs31p_Trs33p_complex: YGR020C_COPII_common_ERGLA_Ypt1p_Uso1p_bug1p_Bet3p_Bet5p_Trs20p_Trs23p_Trs31p_Trs33p COPII fusion | H2O [cytoplasm] + GTP [cytoplasm] + YGR020C_COP_coated [cytoplasm] => H+ [cytoplasm] + phosphate [cytoplasm] + GDP [cytoplasm] + YGR020C [Golgi] | several | - | - | -
YGR020C_CPYI_sec_Gga1p_Gga2p_Arf1p_Apl4p_Apl2p_Apm1p_Aps1p_Chc1p_Clc1p_Pep12p_Vps45p_Vps5p_Swa2p_complex: YGR020C mature CPYI Gga1p Gga2p Arf1p Apl4p Apl2p Apm1p Aps1p Chc1p Clc1p Pep12p Vps45p Vps5p Swa2p | 4 H2O [cytoplasm] + 4 GTP [cytoplasm] + YGR020C_mature [Golgi] => 4 H+ [cytoplasm] + 4 phosphate [cytoplasm] + 4 GDP [cytoplasm] + YGR020C_mature_CPY_G1 [vacuole] | several | - | - | -
YGR020C_CPYII_sec_Vps4p_Vps27p_Apl6p_Aps3p_Apm3p_Apl5p_Vam3p_complex: YGR020C mature CPYII Vps4p Vps27p Apl6p Aps3p Apm3p Apl5p Vam3p | H2O [cytoplasm] + ATP [cytoplasm] + YGR020C_mature_CPY_G1 [vacuole] => H+ [cytoplasm] + phosphate [cytoplasm] + ADP [cytoplasm] + YGR020C_folding [vacuole] | several | - | - | -
YGR032W_Post_translation_PSTA_sec_BIP_NEFS_complex | 47 H2O [cytoplasm] + 47 ATP [cytoplasm] + YGR032W_translocate_3 [cytoplasm] => 47 H+ [cytoplasm] + 47 phosphate [cytoplasm] + 47 ADP [cytoplasm] + YGR032W [endoplasmic reticulum] | several | - | - | -
YGR032W_ERADL_sec_Sbh1p_Sss1p_Ssh1p_Cdc48p_Ubx2p_Ufd1p_Npl4p_complex: YGR032W_Survaliancecplx formation of misfoled protein_Yos9p_Hrd1p_Hrd3p | 8 Ubiquitin_for_Transfer [cytoplasm] + YGR032W_misf_G5 [endoplasmic reticulum] => 8 Ubiquitin [cytoplasm] + YGR032W_misf_G6 [cytoplasm] | several | - | - | -
YGR032W_COPII_ERGL_sec_Sec13p_Sec31p_Sec16p_Sed4p_Sec5p_Sec17p_complex: YGR032W_COPII_common_ERGLA_Sec12p_Sar1p_Sec23p_Sec24p_Erv29p COPII formation | YGR032W_COP_coated [endoplasmic reticulum] => YGR032W_COP_coated [cytoplasm] | several | - | - | -
YGR032W_COPII_ERGL_sec_Ypt1p_Uso1p_bug1p_Bet3p_Bet5p_Trs20p_Trs23p_Trs31p_Trs33p_complex: YGR032W_COPII_common_ERGLA_Ypt1p_Uso1p_bug1p_Bet3p_Bet5p_Trs20p_Trs23p_Trs31p_Trs33p COPII fusion | H2O [cytoplasm] + GTP [cytoplasm] + YGR032W_COP_coated [cytoplasm] => H+ [cytoplasm] + phosphate [cytoplasm] + GDP [cytoplasm] + YGR032W [Golgi] | several | - | - | -